One subsystem of filtered-Reactions.tbl (DriesClose/Validation-PaRMMoSaHN), a genome-scale metabolic model of an organism or community that the file does not name: 14 reactions and 3 genes.

1. ATP:2'-deoxy-5-hydroxymethylcytidine-5'-diphosphate phosphotransferase, EC 2.7.4.6
   ATP + 2'-Deoxy-5-hydroxymethylcytidine-5'-diphosphate <-> ADP + 2'-Deoxy-5-hydroxymethylcytidine-5'-triphosphate  (cytosol)
   Genes: BPNJPA_00845

2. ATP:UDP phosphotransferase, EC 2.7.4.6
   ATP + UDP <-> ADP + UTP  (cytosol)
   Genes: BPNJPA_00845

3. ATP:GDP phosphotransferase, EC 2.7.4.6
   ATP + GDP <-> ADP + GTP  (cytosol)
   Genes: BPNJPA_00845

4. ATP:nucleoside-diphosphate phosphotransferase, EC 2.7.4.6
   ATP + NDP <-> ADP + NTP  (cytosol)
   Genes: BPNJPA_00845

5. ATP:CMP phosphotransferase, EC 2.7.4.22, 2.7.4.14, 2.7.4.5
   H+ + ATP + CMP -> ADP + CDP  (cytosol)
   Genes: BPNJPA_07150 or BPNJPA_10650

6. ATP:CDP phosphotransferase, EC 2.7.4.6
   ATP + CDP <-> ADP + CTP  (cytosol)
   Genes: BPNJPA_00845

7. ATP:IDP phosphotransferase, EC 2.7.4.6
   ATP + IDP <-> ADP + ITP  (cytosol)
   Genes: BPNJPA_00845

8. ATP:dADP phosphotransferase, EC 2.7.4.6
   ATP + dADP <-> ADP + dATP  (cytosol)
   Genes: BPNJPA_00845

9. ATP:dCMP phosphotransferase, EC 2.7.4.22, 2.7.4.14, 2.7.4.5
   H+ + ATP + dCMP <-> ADP + dCDP  (cytosol)
   Genes: BPNJPA_07150 or BPNJPA_10650

10. ATP:dCDP phosphotransferase, EC 2.7.4.6
   ATP + dCDP <-> ADP + dCTP  (cytosol)
   Genes: BPNJPA_00845

11. ATP:dGDP phosphotransferase, EC 2.7.4.6
   ATP + dGDP <-> ADP + dGTP  (cytosol)
   Genes: BPNJPA_00845

12. ATP:dTDP phosphotransferase, EC 2.7.4.6
   ATP + dTDP <-> ADP + TTP  (cytosol)
   Genes: BPNJPA_00845

13. ATP:dUDP phosphotransferase, EC 2.7.4.6
   ATP + dUDP <-> ADP + dUTP  (cytosol)
   Genes: BPNJPA_00845

14. ATP:dIDP phosphotransferase, EC 2.7.4.6
   ATP + dIDP <-> ADP + dITP  (cytosol)
   Genes: BPNJPA_00845

Subsystem: CMP phosphorylation